Pathway: Metabolic pathways - Leclercia sp. W6 (part 10 of 10)
KEGG pathway ley01100
Organism: Leclercia sp. W6 (Prokaryotes > Bacteria > Enterobacteria > Leclercia)
Projected from a reference pathway through KEGG orthologs, so not all of it need apply to this organism.

## Further reactions
Deoxycytidine <=> Deoxyuridine. Deoxycytidine + H2O <=> Deoxyuridine + Ammonia (R02485, EC 3.5.4.5). Catalysed by cytidine deaminase: DVA43_02235.
Deoxyuridine <=> dUMP. ATP + Deoxyuridine <=> ADP + dUMP (R02099, EC 2.7.1.21). Catalysed by thymidine kinase: DVA43_04595.
Deoxyuridine <=> dUMP. dUMP + H2O <=> Deoxyuridine + Orthophosphate (R02102, EC 3.1.3.5, 3.1.3.89, 3.1.3.-). Catalysed by 5'-nucleotidase: DVA43_11495; 5'/3'-nucleotidase: DVA43_23320; 5'-nucleotidase: DVA43_24030; 5'-deoxynucleotidase: DVA43_01680; pyrimidine 5'-nucleotidase: DVA43_14575; 5'-nucleotidase / UDP-sugar diphosphatase: DVA43_12450.
Deoxyuridine <=> Uracil. Deoxyuridine + Orthophosphate <=> Uracil + 2-Deoxy-D-ribose 1-phosphate (R02484, EC 2.4.2.3, 2.4.2.4, 2.4.2.1). Catalysed by uridine phosphorylase: DVA43_19015; thymidine phosphorylase: deoA; purine-nucleoside phosphorylase: deoD.
(R)-Lactaldehyde <=> Methylglyoxal. (R)-Lactaldehyde + NAD+ <=> Methylglyoxal + NADH + H+ (R02527, EC 1.1.1.79). Catalysed by glyoxylate/hydroxypyruvate reductase: DVA43_09405.
(R)-S-Lactoylglutathione <=> Methylglyoxal. (R)-S-Lactoylglutathione <=> Glutathione + Methylglyoxal (R02530, EC 4.4.1.5). Catalysed by lactoylglutathione lyase: DVA43_07785, DVA43_15075.
Mannitol <=> D-Mannitol 1-phosphate. Protein N(pi)-phospho-L-histidine + Mannitol <=> Protein histidine + D-Mannitol 1-phosphate (R02704, EC 2.7.1.197). Catalysed by mannitol PTS system EIICBA or EIICB component: DVA43_16915.
beta-D-Fructose 6-phosphate <=> alpha-D-Glucose 6-phosphate. alpha-D-Glucose 6-phosphate <=> beta-D-Fructose 6-phosphate (R02740, EC 5.3.1.9). Catalysed by glucose-6-phosphate isomerase: DVA43_16385.
2-Deoxy-D-ribose 1-phosphate <=> 2-Deoxy-D-ribose 5-phosphate (R02749, EC 5.4.2.7). Catalysed by phosphopentomutase: deoB.
2-Deoxy-D-ribose 5-phosphate <=> D-Glyceraldehyde 3-phosphate. 2-Deoxy-D-ribose 5-phosphate <=> D-Glyceraldehyde 3-phosphate + Acetaldehyde (R01066, EC 4.1.2.4). Catalysed by deoxyribose-phosphate aldolase: DVA43_14535.
2-Deoxy-D-ribose 5-phosphate <=> Deoxyribose. 2-Deoxy-D-ribose 5-phosphate + ADP <=> Deoxyribose + ATP (R02750, EC 2.7.1.15). Catalysed by ribokinase: DVA43_18100.
3-Oxoacyl-[acyl-carrier protein] <=> (3R)-3-Hydroxyacyl-[acyl-carrier protein]. (3R)-3-Hydroxyacyl-[acyl-carrier protein] + NADP+ <=> 3-Oxoacyl-[acyl-carrier protein] + NADPH + H+ (R02767, EC 1.1.1.100). Catalysed by 3-oxoacyl-[acyl-carrier protein] reductase: DVA43_00930, DVA43_04250, DVA43_09080, DVA43_19255.
(3R)-3-Hydroxyacyl-[acyl-carrier protein] <=> trans-2,3-Dehydroacyl-[acyl-carrier protein]. (3R)-3-Hydroxyacyl-[acyl-carrier protein] <=> trans-2,3-Dehydroacyl-[acyl-carrier protein] + H2O (R10208, EC 4.2.1.59). Catalysed by 3-hydroxyacyl-[acyl-carrier protein] dehydratase / trans-2-decenoyl-[acyl-carrier protein] isomerase: DVA43_09870; 3-hydroxyacyl-[acyl-carrier-protein] dehydratase: DVA43_13595.
UDP-N-acetylmuramoyl-L-alanyl-gamma-D-glutamyl-L-lysine <=> UDPMurNAc(oyl-L-Ala-D-gamma-Glu-L-Lys-D-Ala-D-Ala). ATP + UDP-N-acetylmuramoyl-L-alanyl-gamma-D-glutamyl-L-lysine + D-Alanyl-D-alanine <=> ADP + Orthophosphate + UDPMurNAc(oyl-L-Ala-D-gamma-Glu-L-Lys-D-Ala-D-Ala) (R04573, EC 6.3.2.10). Catalysed by UDP-N-acetylmuramoyl-tripeptide--D-alanyl-D-alanine ligase: DVA43_14065.
UDPMurNAc(oyl-L-Ala-D-gamma-Glu-L-Lys-D-Ala-D-Ala) <=> MurAc(oyl-L-Ala-D-gamma-Glu-L-Lys-D-Ala-D-Ala)-diphospho-undecaprenol. UDPMurNAc(oyl-L-Ala-D-gamma-Glu-L-Lys-D-Ala-D-Ala) + di-trans,poly-cis-Undecaprenyl phosphate <=> UMP + MurAc(oyl-L-Ala-D-gamma-Glu-L-Lys-D-Ala-D-Ala)-diphospho-undecaprenol (R05629, EC 2.7.8.13). Catalysed by phospho-N-acetylmuramoyl-pentapeptide-transferase: DVA43_14060.
MurAc(oyl-L-Ala-D-gamma-Glu-L-Lys-D-Ala-D-Ala)-diphospho-undecaprenol <=> Undecaprenyl-diphospho-N-acetylmuramoyl-(N-acetylglucosamine)-L-alanyl-gamma-D-glutamyl-L-lysyl-D-alanyl-D-alanine. MurAc(oyl-L-Ala-D-gamma-Glu-L-Lys-D-Ala-D-Ala)-diphospho-undecaprenol + UDP-N-acetyl-alpha-D-glucosamine <=> Undecaprenyl-diphospho-N-acetylmuramoyl-(N-acetylglucosamine)-L-alanyl-gamma-D-glutamyl-L-lysyl-D-alanyl-D-alanine + UDP (R05662, EC 2.4.1.227). Catalysed by UDP-N-acetylglucosamine--N-acetylmuramyl-(pentapeptide) pyrophosphoryl-undecaprenol N-acetylglucosamine transferase: murG.
XTP <=> Xanthosine 5'-phosphate. XTP + H2O <=> Xanthosine 5'-phosphate + Diphosphate (R02720, EC 3.6.1.66). Catalysed by XTP/dITP diphosphohydrolase: DVA43_22410.
Pantetheine <=> Pantetheine 4'-phosphate. ATP + Pantetheine <=> ADP + Pantetheine 4'-phosphate (R02971, EC 2.7.1.33). Catalysed by type I pantothenate kinase: DVA43_16645.
3-Mercaptolactate <=> Mercaptopyruvate. 3-Mercaptolactate + NAD+ <=> Mercaptopyruvate + NADH + H+ (R03104, EC 1.1.1.27). Catalysed by L-lactate dehydrogenase: DVA43_06620.
UDP-N-acetylmuramoyl-L-alanine <=> UDP-N-acetylmuramate. ATP + UDP-N-acetylmuramate + L-Alanine <=> ADP + Orthophosphate + UDP-N-acetylmuramoyl-L-alanine (R03193, EC 6.3.2.8). Catalysed by UDP-N-acetylmuramate--alanine ligase: DVA43_14040.
O-Acetyl-L-homoserine <=> L-Cystathionine. O-Acetyl-L-homoserine + L-Cysteine <=> L-Cystathionine + Acetate (R03217, EC 2.5.1.48). Catalysed by cystathionine gamma-synthase: DVA43_18565.
4-Trimethylammoniobutanal <=> 4-Trimethylammoniobutanoate. 4-Trimethylammoniobutanal + NAD+ + H2O <=> 4-Trimethylammoniobutanoate + NADH + H+ (R03283, EC 1.2.1.3). Catalysed by aldehyde dehydrogenase (NAD+): DVA43_15005.
3-Hydroxyphenylacetate <=> 3,4-Dihydroxyphenylacetate. 3-Hydroxyphenylacetate + Oxygen + NADH + H+ <=> 3,4-Dihydroxyphenylacetate + NAD+ + H2O (R03299, EC 1.14.14.9). Catalysed by 4-hydroxyphenylacetate 3-monooxygenase: hpaB; flavin reductase (NADH): DVA43_14775.
Pseudouridine <=> Pseudouridine 5'-phosphate. ATP + Pseudouridine <=> ADP + Pseudouridine 5'-phosphate (R03315, EC 2.7.1.83). Catalysed by pseudouridine kinase: DVA43_02140.
2-Carboxy-2,5-dihydro-5-oxofuran-2-acetate <=> 2-Oxo-2,3-dihydrofuran-5-acetate. 2-Carboxy-2,5-dihydro-5-oxofuran-2-acetate <=> 2-Oxo-2,3-dihydrofuran-5-acetate + CO2 (R03470, EC 4.1.1.44). Catalysed by 4-carboxymuconolactone decarboxylase: DVA43_09585.
2',3'-Cyclic AMP <=> 3'-AMP. 2',3'-Cyclic AMP + H2O <=> 3'-AMP (R03537, EC 3.1.4.16). Catalysed by 2',3'-cyclic-nucleotide 2'-phosphodiesterase / 3'-nucleotidase: DVA43_15510.
3'-AMP <=> Adenosine. 3'-AMP + H2O <=> Adenosine + Orthophosphate (R01562, EC 3.1.3.6). Catalysed by 2',3'-cyclic-nucleotide 2'-phosphodiesterase / 3'-nucleotidase: DVA43_15510; 5'/3'-nucleotidase: DVA43_23320.
2',3'-Cyclic UMP <=> 3'-UMP. 2',3'-Cyclic UMP + H2O <=> 3'-UMP (R03538, EC 3.1.4.16). Catalysed by 2',3'-cyclic-nucleotide 2'-phosphodiesterase / 3'-nucleotidase: DVA43_15510.
3'-UMP <=> Uridine. 3'-UMP + H2O <=> Uridine + Orthophosphate (R01877, EC 3.1.3.6). Catalysed by 2',3'-cyclic-nucleotide 2'-phosphodiesterase / 3'-nucleotidase: DVA43_15510; 5'/3'-nucleotidase: DVA43_23320.
Carbamate <=> Carbamoyl phosphate. ATP + Carbamate <=> ADP + Carbamoyl phosphate (R01395, EC 2.7.2.2, 6.3.5.5). Catalysed by carbamate kinase: DVA43_23680; carbamoyl-phosphate synthase large subunit: DVA43_14275; carbamoyl-phosphate synthase small subunit: DVA43_14280.
D-Allulose 6-phosphate <=> D-Fructose 6-phosphate (R09031, EC 5.1.3.-). Catalysed by D-allulose-6-phosphate 3-epimerase: DVA43_13165.
L-Selenocysteine <=> L-Alanine + Hydrogen selenide. L-Selenocysteine + Reduced acceptor <=> Hydrogen selenide + L-Alanine + Acceptor (R03599, EC 4.4.1.16). Catalysed by cysteine desulfurase / selenocysteine lyase: DVA43_08015.
Hydrogen selenide <=> Selenophosphoric acid. ATP + Hydrogen selenide + H2O <=> AMP + Selenophosphoric acid + Orthophosphate (R03595, EC 2.7.9.3). Catalysed by selenide, water dikinase: DVA43_08430.
Selenophosphoric acid <=> L-Selenocysteinyl-tRNA(Sec). L-Seryl-tRNA(Sec) + Selenophosphoric acid <=> L-Selenocysteinyl-tRNA(Sec) + Orthophosphate (R08219, EC 2.9.1.1). Catalysed by L-seryl-tRNA(Ser) seleniumtransferase: DVA43_15370, DVA43_16895.
Linoleate <=> Phosphatidylcholine. Phosphatidylcholine + H2O <=> 1-Acyl-sn-glycero-3-phosphocholine + Linoleate (R07064, EC 3.1.1.4). Catalysed by phospholipase A1/A2: DVA43_18950.
Glutaminyl-tRNA <=> L-Glutamine. ATP + L-Glutamine + tRNA(Gln) <=> AMP + Diphosphate + Glutaminyl-tRNA (R03652, EC 6.1.1.18). Catalysed by glutaminyl-tRNA synthetase: glnS (DVA43_11470).
Aminoacetone <=> Methylglyoxal. Aminoacetone + H2O + Oxygen <=> Methylglyoxal + Ammonia + Hydrogen peroxide (R02529, EC 1.4.3.21). Catalysed by primary-amine oxidase: DVA43_05225.
Phylloquinone <=> Phylloquinol. Phylloquinone + NADH + H+ <=> Phylloquinol + NAD+ (R03816, EC 1.6.5.2). Catalysed by NAD(P)H dehydrogenase (quinone): DVA43_06265; NAD(P)H dehydrogenase (quinone): DVA43_09545; NAD(P)H dehydrogenase (quinone): DVA43_15520.
2',3'-Cyclic CMP <=> 3'-CMP. 2',3'-Cyclic CMP + H2O <=> 3'-CMP (R03929, EC 3.1.4.16). Catalysed by 2',3'-cyclic-nucleotide 2'-phosphodiesterase / 3'-nucleotidase: DVA43_15510.
3'-CMP <=> Cytidine. 3'-CMP + H2O <=> Cytidine + Orthophosphate (R02370, EC 3.1.3.6). Catalysed by 2',3'-cyclic-nucleotide 2'-phosphodiesterase / 3'-nucleotidase: DVA43_15510; 5'/3'-nucleotidase: DVA43_23320.
3-Hydroxyisovaleryl-CoA <=> 3-Methylcrotonyl-CoA. 3-Hydroxyisovaleryl-CoA <=> 3-Methylcrotonyl-CoA + H2O (R04137, EC 4.2.1.17). Catalysed by enoyl-CoA hydratase: DVA43_05260; 3-hydroxyacyl-CoA dehydrogenase / enoyl-CoA hydratase / 3-hydroxybutyryl-CoA epimerase: fadJ; 3-hydroxyacyl-CoA dehydrogenase / enoyl-CoA hydratase / 3-hydroxybutyryl-CoA epimerase / enoyl-CoA isomerase: fadB.
Globoside <=> alpha-D-Galactosyl-(1->4)-beta-D-galactosyl-(1->4)-beta-D-glucosyl-(1<->1)-ceramide. alpha-D-Galactosyl-(1->4)-beta-D-galactosyl-(1->4)-beta-D-glucosyl-(1<->1)-ceramide + N-Acetyl-D-galactosamine <=> Globoside + H2O (R04184, EC 3.2.1.52). Catalysed by hexosaminidase: DVA43_15320.
alpha-D-Galactosyl-(1->4)-beta-D-galactosyl-(1->4)-beta-D-glucosyl-(1<->1)-ceramide <=> Lactosylceramide. alpha-D-Galactosyl-(1->4)-beta-D-galactosyl-(1->4)-beta-D-glucosyl-(1<->1)-ceramide + H2O <=> D-Galactose + Lactosylceramide (R03618, EC 3.2.1.22). Catalysed by alpha-galactosidase: DVA43_18355.
(2S,3S)-3-Hydroxy-2-methylbutanoyl-CoA <=> 2-Methylacetoacetyl-CoA. (2S,3S)-3-Hydroxy-2-methylbutanoyl-CoA + NAD+ <=> 2-Methylacetoacetyl-CoA + NADH + H+ (R04203, EC 1.1.1.35). Catalysed by 3-hydroxyacyl-CoA dehydrogenase / enoyl-CoA hydratase / 3-hydroxybutyryl-CoA epimerase: fadJ; 3-hydroxyacyl-CoA dehydrogenase / enoyl-CoA hydratase / 3-hydroxybutyryl-CoA epimerase / enoyl-CoA isomerase: fadB.
(2S,3S)-3-Hydroxy-2-methylbutanoyl-CoA <=> 2-Methylbut-2-enoyl-CoA. (2S,3S)-3-Hydroxy-2-methylbutanoyl-CoA <=> 2-Methylbut-2-enoyl-CoA + H2O (R04204, EC 4.2.1.17). Catalysed by enoyl-CoA hydratase: DVA43_05260; 3-hydroxyacyl-CoA dehydrogenase / enoyl-CoA hydratase / 3-hydroxybutyryl-CoA epimerase: fadJ; 3-hydroxyacyl-CoA dehydrogenase / enoyl-CoA hydratase / 3-hydroxybutyryl-CoA epimerase / enoyl-CoA isomerase: fadB.
N-Acetyl-D-galactosaminyl-(N-acetylneuraminyl)-D-galactosyl-D-glucosylceramide <=> GM3. N-Acetyl-D-galactosaminyl-(N-acetylneuraminyl)-D-galactosyl-D-glucosylceramide + H2O <=> GM3 + N-Acetyl-D-galactosamine (R04586, EC 3.2.1.52). Catalysed by hexosaminidase: DVA43_15320.
Phenylpropanoate <=> cis-3-(Carboxy-ethyl)-3,5-cyclo-hexadiene-1,2-diol. Phenylpropanoate + Oxygen + NADH + H+ <=> cis-3-(Carboxy-ethyl)-3,5-cyclo-hexadiene-1,2-diol + NAD+ (R06782, EC 1.14.12.19). Catalysed by 3-phenylpropionate/trans-cinnamate dioxygenase ferredoxin reductase component: DVA43_22560.
5-Hydroxyindoleacetaldehyde <=> 5-Hydroxyindoleacetate. 5-Hydroxyindoleacetaldehyde + NAD+ + H2O <=> 5-Hydroxyindoleacetate + H+ + NADH (R04903, EC 1.2.1.3). Catalysed by aldehyde dehydrogenase (NAD+): DVA43_15005.
L-Selenocysteine <=> L-Selenocystathionine. O-Phosphorylhomoserine + L-Selenocysteine <=> L-Selenocystathionine + Orthophosphate (R04944, EC 2.5.1.48). Catalysed by cystathionine gamma-synthase: DVA43_18565.
L-Selenocystathionine <=> Selenohomocysteine. L-Selenocystathionine + H2O <=> Selenohomocysteine + Ammonia + Pyruvate (R04941, EC 4.4.1.13). Catalysed by cysteine-S-conjugate beta-lyase: DVA43_22150; cysteine-S-conjugate beta-lyase: DVA43_07625.
Selenohomocysteine <=> L-Selenomethionine. Selenohomocysteine + 5-Methyltetrahydropteroyltri-L-glutamate <=> L-Selenomethionine + Tetrahydropteroyltri-L-glutamate (R09365, EC 2.1.1.13, 2.1.1.14). Catalysed by 5-methyltetrahydrofolate--homocysteine methyltransferase: DVA43_16435; 5-methyltetrahydropteroyltriglutamate--homocysteine methyltransferase: DVA43_05585, DVA43_18990.
L-Selenomethionine <=> Selenomethionyl-tRNA(Met). ATP + L-Selenomethionine + tRNA(Met) <=> AMP + Diphosphate + Selenomethionyl-tRNA(Met) (R04773, EC 6.1.1.10). Catalysed by methionyl-tRNA synthetase: DVA43_02360.
L-Selenocysteine <=> L-Selenocystathionine. O-Succinyl-L-homoserine + L-Selenocysteine <=> L-Selenocystathionine + Succinate (R04946, EC 2.5.1.48). Catalysed by cystathionine gamma-synthase: DVA43_18565.
GA2 <=> Lactosylceramide. GA2 + H2O <=> Lactosylceramide + N-Acetyl-D-galactosamine (R03492, EC 3.2.1.52). Catalysed by hexosaminidase: DVA43_15320.
2',3'-Cyclic GMP <=> Guanosine 3'-phosphate. 2',3'-Cyclic GMP + H2O <=> Guanosine 3'-phosphate (R05135, EC 3.1.4.16). Catalysed by 2',3'-cyclic-nucleotide 2'-phosphodiesterase / 3'-nucleotidase: DVA43_15510.
Guanosine 3'-phosphate <=> Guanosine. Guanosine 3'-phosphate + H2O <=> Guanosine + Orthophosphate (R02148, EC 3.1.3.6). Catalysed by 2',3'-cyclic-nucleotide 2'-phosphodiesterase / 3'-nucleotidase: DVA43_15510; 5'/3'-nucleotidase: DVA43_23320.
trans-3-Chloroacrylic acid <=> trans-3-Chloroallyl aldehyde. trans-3-Chloroallyl aldehyde + H2O <=> trans-3-Chloroacrylic acid + 2 H+ (R05237, EC 1.2.1.3). Catalysed by aldehyde dehydrogenase (NAD+): DVA43_15005.
trans-3-Chloroallyl aldehyde <=> trans-3-Chloro-2-propene-1-ol. trans-3-Chloro-2-propene-1-ol + NAD+ <=> trans-3-Chloroallyl aldehyde + NADH + H+ (R05233, EC 1.1.1.1). Catalysed by S-(hydroxymethyl)glutathione dehydrogenase / alcohol dehydrogenase: DVA43_05625; acetaldehyde dehydrogenase / alcohol dehydrogenase: DVA43_04600; alcohol dehydrogenase, propanol-preferring: DVA43_06305; alcohol dehydrogenase: fucO.
cis-3-Chloroacrylic acid <=> cis-3-Chloroallyl aldehyde. cis-3-Chloroallyl aldehyde + H2O <=> cis-3-Chloroacrylic acid + 2 H+ (R05238, EC 1.2.1.3). Catalysed by aldehyde dehydrogenase (NAD+): DVA43_15005.
cis-3-Chloroallyl aldehyde <=> cis-3-Chloro-2-propene-1-ol. cis-3-Chloro-2-propene-1-ol + NAD+ <=> cis-3-Chloroallyl aldehyde + NADH + H+ (R05234, EC 1.1.1.1). Catalysed by S-(hydroxymethyl)glutathione dehydrogenase / alcohol dehydrogenase: DVA43_05625; acetaldehyde dehydrogenase / alcohol dehydrogenase: DVA43_04600; alcohol dehydrogenase, propanol-preferring: DVA43_06305; alcohol dehydrogenase: fucO.
Chloroacetic acid <=> Chloroacetaldehyde. Chloroacetaldehyde + NAD+ + H2O <=> Chloroacetic acid + NADH + H+ (R05286, EC 1.2.1.3). Catalysed by aldehyde dehydrogenase (NAD+): DVA43_15005.
Chloroacetic acid <=> Glycolate. Chloroacetic acid + H2O <=> Glycolate + Hydrochloric acid (R05287, EC 3.8.1.3). Catalysed by haloacetate dehalogenase: DVA43_07600.
cis-2-Chloro-4-carboxymethylenebut-2-en-1,4-olide <=> 2-Chloromaleylacetate. cis-2-Chloro-4-carboxymethylenebut-2-en-1,4-olide + H2O <=> 2-Chloromaleylacetate (R05511, EC 3.1.1.45). Catalysed by carboxymethylenebutenolidase: DVA43_19010.
D-Galactarate <=> 5-Dehydro-4-deoxy-D-glucarate. D-Galactarate <=> 5-Dehydro-4-deoxy-D-glucarate + H2O (R05608, EC 4.2.1.42). Catalysed by galactarate dehydratase: garD (DVA43_20975).
Reduced riboflavin <=> Riboflavin. Reduced riboflavin + NADP+ <=> Riboflavin + NADPH + H+ (R05707, EC 1.5.1.41). Catalysed by NAD(P)H-flavin reductase: DVA43_19070.
D-Sorbitol <=> Sorbitol 6-phosphate. Protein N(pi)-phospho-L-histidine + D-Sorbitol <=> Protein histidine + Sorbitol 6-phosphate (R05820, EC 2.7.1.198). Catalysed by glucitol/sorbitol PTS system EIIA component: DVA43_23465; glucitol/sorbitol PTS system EIIB component: srlE (DVA43_23470); glucitol/sorbitol PTS system EIIC component: srlA (DVA43_23475).
Sorbitol 6-phosphate <=> D-Fructose 6-phosphate. Sorbitol 6-phosphate + NAD+ <=> D-Fructose 6-phosphate + NADH + H+ (R07133, EC 1.1.1.140). Catalysed by sorbitol-6-phosphate 2-dehydrogenase: DVA43_23460.
L-Allothreonine <=> Glycine. L-Allothreonine <=> Glycine + Acetaldehyde (R06171, EC 4.1.2.48). Catalysed by threonine aldolase: DVA43_10285.
(R,R)-Tartaric acid <=> 2-Hydroxy-3-oxosuccinate. (R,R)-Tartaric acid + NAD+ <=> 2-Hydroxy-3-oxosuccinate + NADH + H+ (R06180, EC 1.1.1.93). Catalysed by tartrate dehydrogenase/decarboxylase / D-malate dehydrogenase: DVA43_06055.
1-(1-Alkenyl)-sn-glycero-3-phosphoethanolamine <=> O-1-Alk-1-enyl-2-acyl-sn-glycero-3-phosphoethanolamine. O-1-Alk-1-enyl-2-acyl-sn-glycero-3-phosphoethanolamine + H2O <=> 1-(1-Alkenyl)-sn-glycero-3-phosphoethanolamine + Carboxylate (R07379, EC 3.1.1.4). Catalysed by phospholipase A1/A2: DVA43_18950.
(R)-Lipoate <=> Lipoyl-AMP. ATP + (R)-Lipoate <=> Diphosphate + Lipoyl-AMP (R07770, EC 6.3.1.20). Catalysed by lipoate---protein ligase: lplA.
4-Fluorocatechol <=> 3-Fluoro-cis,cis-muconate. 4-Fluorocatechol + Oxygen <=> 3-Fluoro-cis,cis-muconate (R08115, EC 1.13.11.1). Catalysed by catechol 1,2-dioxygenase: catA.
3-Fluoro-cis,cis-muconate <=> 4-Fluoromuconolactone (R08116, EC 5.5.1.1). Catalysed by muconate cycloisomerase: DVA43_04285.
4-Fluoromuconolactone <=> 2-Maleylacetate. 4-Fluoromuconolactone + H2O <=> 2-Maleylacetate + Hydrofluoric acid (R08121, EC 3.1.1.45). Catalysed by carboxymethylenebutenolidase: DVA43_19010.
FADH2 <=> FAD. FADH2 + NAD+ <=> FAD + NADH + H+ (R09748, EC 1.5.1.36). Catalysed by flavin reductase (NADH): DVA43_14775.
Reduced riboflavin <=> Riboflavin. Reduced riboflavin + NAD+ <=> Riboflavin + NADH + H+ (R09750, EC 1.5.1.36, 1.5.1.41). Catalysed by flavin reductase (NADH): DVA43_14775; NAD(P)H-flavin reductase: DVA43_19070.
Linamarin <=> Acetone cyanohydrin. Linamarin + H2O <=> Acetone cyanohydrin + beta-D-Glucose (R10040, EC 3.2.1.21). Catalysed by beta-glucosidase: DVA43_02295.
Biotin sulfoxide <=> Biotin. Biotin sulfoxide + NADPH + H+ <=> Biotin + NADP+ + H2O (R10127, EC 1.-.-.-). Catalysed by biotin/methionine sulfoxide reductase: DVA43_16715.
Propane-1,2-diol <=> Hydroxyacetone. Propane-1,2-diol + NAD+ <=> Hydroxyacetone + NADH + H+ (R10717, EC 1.1.1.6). Catalysed by glycerol dehydrogenase: DVA43_18585.
L-Allothreonine <=> L-2-Amino-3-oxobutanoic acid. L-Allothreonine + NADP+ <=> L-2-Amino-3-oxobutanoic acid + NADPH + H+ (R10851, EC 1.1.1.381). Catalysed by 3-hydroxy acid dehydrogenase / malonic semialdehyde reductase: DVA43_06790.
(S)-2-Aminobutanoate <=> 2-Oxobutanoate. (S)-2-Aminobutanoate + 2-Oxoglutarate <=> 2-Oxobutanoate + L-Glutamate (R10991, EC 2.6.1.42). Catalysed by branched-chain amino acid aminotransferase: ilvE.
(S)-2-Aminobutanoate <=> gamma-L-Glutamyl-L-2-aminobutyrate. ATP + L-Glutamate + (S)-2-Aminobutanoate <=> ADP + Orthophosphate + gamma-L-Glutamyl-L-2-aminobutyrate (R10993, EC 6.3.2.2). Catalysed by glutamate---cysteine ligase: gshA.
gamma-L-Glutamyl-L-2-aminobutyrate <=> Ophthalmate. ATP + gamma-L-Glutamyl-L-2-aminobutyrate + Glycine <=> ADP + Orthophosphate + Ophthalmate (R10994, EC 6.3.2.3). Catalysed by glutathione synthase: DVA43_22450.
(R)-Lipoate <=> Enzyme N6-(lipoyl)lysine. ATP + (R)-Lipoate + [Lipoyl-carrier protein]-L-lysine <=> Protein N6-(lipoyl)lysine + AMP + Diphosphate (R11143, EC 6.3.1.20). Catalysed by lipoate---protein ligase: lplA.
H. pylori KDO2-lipid IVA <=> Stearoyl-KDO2-lipid IVA. Octadecanoyl-[acyl-carrier protein] + H. pylori KDO2-lipid IVA <=> Stearoyl-KDO2-lipid IVA + Acyl-carrier protein (R12193, EC 2.3.1.-). Catalysed by Kdo2-lipid IVA lauroyltransferase/acyltransferase: lpxL.
Acyl-[acyl-carrier protein] <=> Acyl phosphate. Acyl-[acyl-carrier protein] + Orthophosphate <=> Acyl phosphate + Acyl-carrier protein (R12240, EC 2.3.1.274). Catalysed by phosphate acyltransferase: DVA43_09095.
(R)-Lipoate <=> Lipoylprotein. ATP + (R)-Lipoate + Glycine cleavage system H <=> Lipoylprotein + AMP + Diphosphate (R12433, EC 6.3.1.20). Catalysed by lipoate---protein ligase: lplA.
Dihydrolipoate <=> Dihydrolipoyl-AMP. ATP + Dihydrolipoate <=> Dihydrolipoyl-AMP + Diphosphate (R12434). Catalysed by lipoate---protein ligase: lplA.
Daidzin <=> Daidzein. Daidzin + H2O <=> Daidzein + beta-D-Glucose (R13051, EC 3.2.1.21). Catalysed by beta-glucosidase: DVA43_02295.
Acyl-[acyl-carrier protein] + Malonyl-[acyl-carrier protein] <=> 3-Oxoacyl-[acyl-carrier protein] + CO2 + Acyl-carrier protein (R02768, EC 2.3.1.179, 2.3.1.41). Catalysed by 3-oxoacyl-[acyl-carrier-protein] synthase I: DVA43_01520; 3-oxoacyl-[acyl-carrier-protein] synthase II: DVA43_09070, DVA43_19240.

## Other genes on the map
DVA43_11285: cytochrome bd-I oxidase subunit CydX [K00424; EC 7.1.1.7]
DVA43_18030: F0F1 ATP synthase subunit A [K02108]
DVA43_18020: ATP synthase subunit B [K02109]
DVA43_18025: ATP synthase subunit C [K02110]
atpA (DVA43_18010): F0F1 ATP synthase subunit alpha [K02111; EC 7.1.2.2, 7.2.2.1]
atpD (DVA43_18000): F0F1 ATP synthase subunit beta [K02112; EC 7.1.2.2, 7.2.2.1]
DVA43_18015: F0F1 ATP synthase subunit delta [K02113]
DVA43_17995: ATP synthase epsilon chain [K02114]
DVA43_18005: F0F1 ATP synthase subunit gamma [K02115]
DVA43_12730: cytochrome o ubiquinol oxidase subunit III [K02299]
DVA43_12735: cytochrome o ubiquinol oxidase subunit IV [K02300]
DVA43_11480: glucosamine-6-phosphate deaminase [K02564; EC 3.5.99.6]
DVA43_17020: lipopolysaccharide heptosyltransferase RfaC [K02841; EC 2.4.99.23]
DVA43_17015: ADP-heptose--LPS heptosyltransferase RfaF [K02843; EC 2.4.99.24]
DVA43_17030: glycosyltransferase family 1 protein [K02844; EC 2.4.1.-]
rfaQ (DVA43_17025): putative lipopolysaccharide heptosyltransferase III [K02849; EC 2.4.99.25]
DVA43_03985: peptidoglycan glycosyltransferase FtsI [K03587; EC 3.4.16.4]
DVA43_14075: peptidoglycan glycosyltransferase FtsI [K03587; EC 3.4.16.4]
DVA43_20655: monofunctional biosynthetic peptidoglycan transglycosylase [K03814; EC 2.4.99.28]
DVA43_09000: NAD(P)/FAD-dependent oxidoreductase [K03885; EC 1.6.5.9]
DVA43_13745: bifunctional glycosyl transferase/transpeptidase [K05365; EC 2.4.99.28, 3.4.16.4]
DVA43_19775: carboxypeptidase/penicillin-binding protein 1A [K05366; EC 2.4.99.28, 3.4.16.4]
DVA43_00560: penicillin-binding protein 1C [K05367; EC 2.4.99.28]
DVA43_11635: penicillin-binding protein 2 [K05515; EC 3.4.16.4]
DVA43_02950: serine-type D-Ala-D-Ala carboxypeptidase DacD [K07258; EC 3.4.16.4]
DVA43_10615: serine-type D-Ala-D-Ala carboxypeptidase [K07258; EC 3.4.16.4]
DVA43_11650: serine-type D-Ala-D-Ala carboxypeptidase [K07258; EC 3.4.16.4]
DVA43_20790: serine-type D-Ala-D-Ala carboxypeptidase [K07259; EC 3.4.16.4, 3.4.21.-]
DVA43_18245: alpha-glucosidase [K15922; EC 3.2.1.199]
DVA43_20915: SCP2 domain-containing protein [K24843]
DVA43_04105: fumarylacetoacetate hydrolase family protein [K29029; EC 5.3.2.2]

## Modules complete in this genome
Valine/isoleucine biosynthesis, pyruvate => valine / 2-oxobutanoate => isoleucine (M00019)
Serine biosynthesis, glycerate-3P => serine (M00020)
Cysteine biosynthesis, serine => cysteine (M00021)
Shikimate pathway, phosphoenolpyruvate + erythrose-4P => chorismate (M00022)
Tryptophan biosynthesis, chorismate => tryptophan (M00023)
Phenylalanine biosynthesis, chorismate => phenylpyruvate => phenylalanine (M00024)
Tyrosine biosynthesis, chorismate => HPP => tyrosine (M00025)
Tetrahydrofolate biosynthesis, GTP => THF (M00126)
Fumarate reductase, prokaryotes (M00150)
C10-C20 isoprenoid biosynthesis, bacteria (M00364)
Histidine biosynthesis, PRPP => histidine (M00026)
Ornithine biosynthesis, glutamate => ornithine (M00028)
Thiamine biosynthesis, prokaryotes, AIR (+ DXP/tyrosine) => TMP/TPP (M00127)
De novo purine biosynthesis, PRPP + glutamine => IMP (M00048)
Adenine ribonucleotide biosynthesis, IMP => ADP,ATP (M00049)
Guanine ribonucleotide biosynthesis, IMP => GDP,GTP (M00050)
De novo pyrimidine biosynthesis, glutamine (+ PRPP) => UMP (M00051)
Pyrimidine ribonucleotide biosynthesis, UMP => UDP/UTP,CDP/CTP (M00052)
Deoxyribonucleotide biosynthesis, ADP/GDP/CDP/UDP => dATP/dGTP/dCTP/dUTP (M00053)
Methionine salvage pathway (M00034)
beta-Oxidation, acyl-CoA synthesis (M00086)
Polyamine biosynthesis, arginine => agmatine => putrescine => spermidine (M00133)
KDO2-lipid A biosynthesis, Raetz pathway, LpxL-LpxM type (M00060)
Glucuronate degradation, glucuronate => pyruvate + glyceraldehyde-3P (M00061)
CMP-KDO biosynthesis, ribulose-5P => CMP-KDO (M00063)
ADP-LDmanHep biosynthesis, sedoheptulose-7P => ADP-LDmanHep (M00064)
Cytochrome bd ubiquinol oxidase (M00153)
Histidine degradation, histidine => N-formiminoglutamate => glutamate (M00045)
NADH:quinone oxidoreductase, prokaryotes (M00144)
Succinate dehydrogenase, prokaryotes (M00149)
Citrate cycle, first carbon oxidation, oxaloacetate => 2-oxoglutarate (M00010)
Citrate cycle, second carbon oxidation, 2-oxoglutarate => oxaloacetate (M00011)
Glyoxylate cycle (M00012)
Glycolysis, core module involving three-carbon compounds (M00002)
Gluconeogenesis, oxaloacetate => fructose-6P (M00003)
Pentose phosphate pathway (Pentose phosphate cycle) (M00004)
PRPP biosynthesis, ribose-5P => PRPP (M00005)
Pentose phosphate pathway, oxidative phase, glucose-6P => ribulose-5P (M00006)
Glycolysis (Embden-Meyerhof pathway), glucose => pyruvate (M00001)
NAD biosynthesis, aspartate => quinolinate => NAD (M00115)
Menaquinone biosynthesis, chorismate (+ polyprenyl-PP) => menaquinol (M00116)
Ubiquinone biosynthesis, prokaryotes, chorismate (+ polyprenyl-PP) => ubiquinol (M00117)
Glutathione biosynthesis, glutamate => glutathione (M00118)
Pantothenate biosynthesis, valine/L-aspartate => pantothenate (M00119)
Pentose phosphate pathway, non-oxidative phase, fructose-6P => ribose-5P (M00007)
Entner-Doudoroff pathway, glucose-6P => glyceraldehyde-3P + pyruvate (M00008)
Citrate cycle (TCA cycle, Krebs cycle) (M00009)
Proline biosynthesis, glutamate => proline (M00015)
Lysine biosynthesis, succinyl-DAP pathway, aspartate => lysine (M00016)
Methionine biosynthesis, aspartate => homoserine => methionine (M00017)
Threonine biosynthesis, aspartate => homoserine => threonine (M00018)
Coenzyme A biosynthesis, pantothenate => CoA (M00120)
Biotin biosynthesis, pimeloyl-ACP/CoA => biotin (M00123)
Pyridoxal phosphate biosynthesis, erythrose-4P => pyridoxal-P (M00124)
C5 isoprenoid biosynthesis, non-mevalonate pathway (M00096)
Lycopene biosynthesis, geranylgeranyl-PP => lycopene (M00097)
Assimilatory sulfate reduction, sulfate => H2S (M00176)
Homoprotocatechuate degradation, homoprotocatechuate => 2-oxohept-3-enedioate (M00533)
UDP-Glc biosynthesis, Glc => UDP-Glc (M00549)
Ascorbate degradation, ascorbate => D-xylulose-5P (M00550)
Galactonate degradation, De Ley-Doudoroff pathway, galactonate => glycerate-3P (M00552)
Glycine cleavage system (M00621)
Galactose degradation, Leloir pathway, galactose => alpha-D-glucose-1P (M00632)
Cytochrome o ubiquinol oxidase (M00417)
Assimilatory nitrate reduction, nitrate => ammonia (M00531)
UDP-Gal biosynthesis, Gal => UDP-Gal (M00554)
Dissimilatory nitrate reduction, nitrate => ammonia (M00530)
Trehalose biosynthesis, D-glucose-1P => trehalose (M00565)
Catechol ortho-cleavage, catechol => 3-oxoadipate (M00568)
Isoleucine biosynthesis, threonine => 2-oxobutanoate => isoleucine (M00570)
Pimeloyl-ACP biosynthesis, BioC-BioH pathway, malonyl-ACP => pimeloyl-ACP (M00572)
Galacturonate degradation, bacteria, galacturonate => pyruvate + glyceraldehyde-3P (M00631)
F-type ATPase, prokaryotes and chloroplasts (M00157)
Phosphate acetyltransferase-acetate kinase pathway, acetyl-CoA => acetate (M00579)
Leucine biosynthesis, 2-oxoisovalerate => 2-oxoisocaproate (M00432)
Fatty acid biosynthesis, initiation (M00082)
Fatty acid biosynthesis, elongation (M00083)
CAM (Crassulacean acid metabolism), dark (M00168)
Pyruvate oxidation, pyruvate => acetyl-CoA (M00307)
beta-Oxidation (M00087)
Phosphatidylethanolamine (PE) biosynthesis, PA => PS => PE (M00093)
Arginine biosynthesis, ornithine => arginine (M00844)
Glycogen degradation, glycogen => glucose-6P (M00855)
Glycogen biosynthesis, glucose-1P => glycogen/starch (M00854)
Arginine succinyltransferase pathway, arginine => glutamate (M00879)
Lipoic acid biosynthesis, plants and bacteria, octanoyl-ACP => dihydrolipoyl-E2/H (M00881)
Molybdenum cofactor biosynthesis, GTP => molybdenum cofactor (M00880)
Phenylacetate degradation, phenylaxetate => acetyl-CoA/succinyl-CoA (M00878)
Pyrimidine deoxyribonucleotide biosynthesis, UDP => dTTP (M00938)
Pyrimidine degradation, uracil => 3-hydroxypropanoate (M00939)
Proline degradation, proline => glutamate (M00970)
Lysine degradation, bacteria, L-lysine => succinate (M00956)
UDP-GlcNAc biosynthesis, prokaryotes, Fru-6P => UDP-GlcNAc (M00909)
Adenine ribonucleotide degradation, AMP => Urate (M00958)
Thiamine salvage pathway, HMP/HET => TMP (M00899)
Ubiquinone biosynthesis, O2-independent, prokaryotes, chorismate (+ polyprenyl-PP) => ubiquinol (M00989)
UDP-MurNAc biosynthesis, Fru-6P => UDP-MurNAc (M00995)
GDP-L-Fuc biosynthesis, GDP-Man => GDP-L-Fuc (M01016)
PreQ1 biosynthesis, GTP => 7-Aminomethyl-7-deazaguanine (M00988)
UDP-GlcA/GalA biosynthesis, UDP-Glc => UDP-GlcA => UDP-GalA (M00999)
Sulfoquinovose degradation, sulfoglycolytic Embden-Meyerhof pathway, beta-sulfoquinovose => (S)-DHPS (M01049)
UDP-ManNAcA biosynthesis, UDP-GlcNAc => UDP-ManNAcA (M01014)
dTDP-D-Fuc4NAc biosynthesis, Glc-1P => dTDP-D-Fuc4NAc (M01025)
Zeaxanthin biosynthesis, lycopene => beta-carotene => zeaxanthin (M01045)
GDP-Man biosynthesis, Fru-6P => GDP-Man (M01000)

## Related pathways
Glycolysis / Gluconeogenesis; Citrate cycle (TCA cycle); Pentose phosphate pathway; Pentose and glucuronate interconversions; Fructose and mannose metabolism; Galactose metabolism; Ascorbate and aldarate metabolism; Fatty acid biosynthesis; Fatty acid degradation; Ubiquinone and other terpenoid-quinone biosynthesis; Oxidative phosphorylation; Arginine biosynthesis; Purine metabolism; Pyrimidine metabolism; Alanine, aspartate and glutamate metabolism; Glycine, serine and threonine metabolism; Monobactam biosynthesis; Cysteine and methionine metabolism; Valine, leucine and isoleucine degradation; Valine, leucine and isoleucine biosynthesis; Lysine biosynthesis; Lysine degradation; Arginine and proline metabolism; Carbapenem biosynthesis; Histidine metabolism; Tyrosine metabolism; Phenylalanine metabolism; Chlorocyclohexane and chlorobenzene degradation; Benzoate degradation; Fluorobenzoate degradation; Tryptophan metabolism; Phenylalanine, tyrosine and tryptophan biosynthesis; Novobiocin biosynthesis; beta-Alanine metabolism; Taurine and hypotaurine metabolism; Phosphonate and phosphinate metabolism; Selenocompound metabolism; Cyanoamino acid metabolism; D-Amino acid metabolism; Glutathione metabolism; Starch and sucrose metabolism; Other glycan degradation; Amino sugar and nucleotide sugar metabolism; Streptomycin biosynthesis; Polyketide sugar unit biosynthesis; Acarbose and validamycin biosynthesis; Lipopolysaccharide biosynthesis; O-Antigen nucleotide sugar biosynthesis; O-Antigen repeat unit biosynthesis; Exopolysaccharide biosynthesis; Peptidoglycan biosynthesis; Teichoic acid biosynthesis; Glycerolipid metabolism; Inositol phosphate metabolism; Glycerophospholipid metabolism; Ether lipid metabolism; alpha-Linolenic acid metabolism; Sphingolipid metabolism; Pyruvate metabolism; Toluene degradation; Chloroalkane and chloroalkene degradation; Naphthalene degradation; Aminobenzoate degradation; Glyoxylate and dicarboxylate metabolism; Nitrotoluene degradation; Propanoate metabolism; Styrene degradation; Butanoate metabolism; C5-Branched dibasic acid metabolism; One carbon pool by folate; Methane metabolism; Carbon fixation by Calvin cycle; Other carbon fixation pathways; Thiamine metabolism; Riboflavin metabolism; Vitamin B6 metabolism; Nicotinate and nicotinamide metabolism; Pantothenate and CoA biosynthesis; Biotin metabolism; Lipoic acid metabolism; Folate biosynthesis; Atrazine degradation; Porphyrin metabolism; Terpenoid backbone biosynthesis; Carotenoid biosynthesis; Pinene, camphor and geraniol degradation; Nitrogen metabolism; Sulfur metabolism; Caprolactam degradation; Degradation of flavonoids; Biosynthesis of various plant secondary metabolites; Biosynthesis of unsaturated fatty acids; Biosynthesis of siderophore group nonribosomal peptides
